Reactions with no subsystem in an organism or community that the file does not name (part 41 of 47)
Subsystem of Mergem of draft translated to metanetx (mergem v1.1.0) (natJimenez/eukaryo_methods), a genome-scale metabolic model of an organism or community that the file does not name. It holds 3532 reactions and 4302 genes.

- CoA + a 3-oxoacyl-CoA -> an acyl-CoA + acetyl-CoA in the cytosol. acetyl-CoA C-acyltransferase, encoded by gp_EGW__ZERO____ZERO____EIGHT____TWO____EIGHT______FOUR____SIX______ONE__ or gp_EGV__NINE____FIVE____EIGHT____FOUR____TWO______FOUR____SIX______ONE__ or gp_EGW__ZERO____ZERO____EIGHT____TWO____THREE______FOUR____SIX______ONE__ or gp_EGV__NINE____SEVEN____NINE____FIVE____ZERO______FOUR____SIX______ONE__ or gp_EGW__ONE____FOUR____ONE____EIGHT____SIX______FOUR____SIX______ONE__ or gp_EGW__ZERO____FIVE____SEVEN____THREE____TWO______FOUR____SIX______ONE__ or gp_EGW__ZERO____FIVE____SEVEN____THREE____THREE______FOUR____SIX______ONE__ or gp_EGV__NINE____FIVE____EIGHT____FOUR____THREE______FOUR____SIX______ONE__.
- a 2-acylglycerol + an acyl-CoA <-> a 1,2-diglyceride + CoA in the cytosol. 2-acylglycerol O-acyltransferase, encoded by gp_EGV__NINE____TWO____SEVEN____ZERO____EIGHT______FOUR____SIX______ONE__ or gp_EGV__NINE____NINE____TWO____FIVE____THREE______FOUR____SIX______ONE__ or gp_EGW__ZERO____ONE____EIGHT____SIX____FOUR______FOUR____SIX______ONE__ or gp_EGV__NINE____SIX____NINE____EIGHT____TWO______FOUR____SIX______ONE__ or gp_EGW__ONE____FOUR____SEVEN____SEVEN____ZERO______FOUR____SIX______ONE__ or gp_EGW__ONE____THREE____ONE____SIX____SEVEN______FOUR____SIX______ONE__.
- all-trans-retinol + an acyl-CoA <-> an all-trans-retinyl ester + CoA in the cytosol. RETINOL-O-FATTY-ACYLTRANSFERASE-RXN, encoded by gp_EGV__NINE____TWO____SEVEN____ZERO____EIGHT______FOUR____SIX______ONE__ or gp_EGV__NINE____SIX____NINE____EIGHT____TWO______FOUR____SIX______ONE__.
- an all-trans-retinyl ester + H2O -> 13-cis-retinol + a fatty acid in the cytosol. retinyl-ester 13-cis-isomerohydrolase, encoded by gp_EGV__NINE____THREE____NINE____SEVEN____FIVE______FOUR____SIX______ONE__.
- 2-oleoylglycerol + an acyl-CoA -> a 1-acyl,2-oleoyl-sn-glycerol + CoA in the cytosol. 2-acylglycerol O-acyltransferase, encoded by gp_EGV__NINE____TWO____SEVEN____ZERO____EIGHT______FOUR____SIX______ONE__ or gp_EGV__NINE____NINE____TWO____FIVE____THREE______FOUR____SIX______ONE__ or gp_EGW__ZERO____ONE____EIGHT____SIX____FOUR______FOUR____SIX______ONE__ or gp_EGV__NINE____SIX____NINE____EIGHT____TWO______FOUR____SIX______ONE__ or gp_EGW__ONE____FOUR____SEVEN____SEVEN____ZERO______FOUR____SIX______ONE__ or gp_EGW__ONE____THREE____ONE____SIX____SEVEN______FOUR____SIX______ONE__.
- an acyl-CoA + sphingosine -> a sphingosine ceramide + CoA + H+ in the cytosol. sphingosine N-acyltransferase, encoded by gp_EGW__ZERO____SIX____FIVE____FIVE____TWO______FOUR____SIX______ONE__ or gp_EGW__ZERO____SIX____FIVE____FIVE____THREE______FOUR____SIX______ONE__ or gp_EGW__ZERO____THREE____THREE____NINE____FOUR______FOUR____SIX______ONE__ or gp_EGV__NINE____FOUR____EIGHT____ONE____FIVE______FOUR____SIX______ONE__ or gp_EGW__ZERO____NINE____EIGHT____SIX____NINE______FOUR____SIX______ONE__ or gp_EGV__NINE____SEVEN____FOUR____TWO____EIGHT______FOUR____SIX______ONE__ or gp_EGV__NINE____FIVE____SIX____THREE____SEVEN______FOUR____SIX______ONE__ or gp_EGV__NINE____THREE____SIX____ZERO____SIX______FOUR____SIX______ONE__.
- an acyl-CoA + a sphinga-4,8-dienine -> a (4E)-4-sphinga-4,8-dienine ceramide + CoA + H+ in the cytosol. sphingosine N-acyltransferase, encoded by gp_EGW__ZERO____SIX____FIVE____FIVE____TWO______FOUR____SIX______ONE__ or gp_EGW__ZERO____SIX____FIVE____FIVE____THREE______FOUR____SIX______ONE__ or gp_EGW__ZERO____THREE____THREE____NINE____FOUR______FOUR____SIX______ONE__ or gp_EGV__NINE____FOUR____EIGHT____ONE____FIVE______FOUR____SIX______ONE__ or gp_EGW__ZERO____NINE____EIGHT____SIX____NINE______FOUR____SIX______ONE__ or gp_EGV__NINE____SEVEN____FOUR____TWO____EIGHT______FOUR____SIX______ONE__ or gp_EGV__NINE____FIVE____SIX____THREE____SEVEN______FOUR____SIX______ONE__ or gp_EGV__NINE____THREE____SIX____ZERO____SIX______FOUR____SIX______ONE__.
- an acyl-CoA + (4E,8Z)-sphinga-4,8-dienine -> H+ + a (4E,8Z)-4-sphinga-4,8-dienine ceramide + CoA in the cytosol. sphingosine N-acyltransferase, encoded by gp_EGW__ZERO____SIX____FIVE____FIVE____TWO______FOUR____SIX______ONE__ or gp_EGW__ZERO____SIX____FIVE____FIVE____THREE______FOUR____SIX______ONE__ or gp_EGW__ZERO____THREE____THREE____NINE____FOUR______FOUR____SIX______ONE__ or gp_EGV__NINE____FOUR____EIGHT____ONE____FIVE______FOUR____SIX______ONE__ or gp_EGW__ZERO____NINE____EIGHT____SIX____NINE______FOUR____SIX______ONE__ or gp_EGV__NINE____SEVEN____FOUR____TWO____EIGHT______FOUR____SIX______ONE__ or gp_EGV__NINE____FIVE____SIX____THREE____SEVEN______FOUR____SIX______ONE__ or gp_EGV__NINE____THREE____SIX____ZERO____SIX______FOUR____SIX______ONE__.
- an acyl-CoA + (4E,8E)-sphinga-4,8-dienine -> a (4E,8E)-sphinga-4,8-dienine ceramide + CoA + H+ in the cytosol. sphingosine N-acyltransferase, encoded by gp_EGW__ZERO____SIX____FIVE____FIVE____TWO______FOUR____SIX______ONE__ or gp_EGW__ZERO____SIX____FIVE____FIVE____THREE______FOUR____SIX______ONE__ or gp_EGW__ZERO____THREE____THREE____NINE____FOUR______FOUR____SIX______ONE__ or gp_EGV__NINE____FOUR____EIGHT____ONE____FIVE______FOUR____SIX______ONE__ or gp_EGW__ZERO____NINE____EIGHT____SIX____NINE______FOUR____SIX______ONE__ or gp_EGV__NINE____SEVEN____FOUR____TWO____EIGHT______FOUR____SIX______ONE__ or gp_EGV__NINE____FIVE____SIX____THREE____SEVEN______FOUR____SIX______ONE__ or gp_EGV__NINE____THREE____SIX____ZERO____SIX______FOUR____SIX______ONE__.
- an acyl-CoA + a sphingoid base -> a ceramide + CoA + H+ in the cytosol. sphingosine N-acyltransferase, encoded by gp_EGW__ZERO____SIX____FIVE____FIVE____TWO______FOUR____SIX______ONE__ or gp_EGW__ZERO____SIX____FIVE____FIVE____THREE______FOUR____SIX______ONE__ or gp_EGW__ZERO____THREE____THREE____NINE____FOUR______FOUR____SIX______ONE__ or gp_EGV__NINE____FOUR____EIGHT____ONE____FIVE______FOUR____SIX______ONE__ or gp_EGW__ZERO____NINE____EIGHT____SIX____NINE______FOUR____SIX______ONE__ or gp_EGV__NINE____SEVEN____FOUR____TWO____EIGHT______FOUR____SIX______ONE__ or gp_EGV__NINE____FIVE____SIX____THREE____SEVEN______FOUR____SIX______ONE__ or gp_EGV__NINE____THREE____SIX____ZERO____SIX______FOUR____SIX______ONE__.
- 4-nitrocatecholsulfate + H2O -> 4-nitrocatechol + sulfate + H+ in the cytosol. arylsulfatase, encoded by gp_EGV__NINE____FIVE____SIX____THREE____SIX______FOUR____SIX______ONE__ or gp_EGW__ZERO____FOUR____TWO____ONE____EIGHT______FOUR____SIX______ONE__ or gp_EGW__ZERO____NINE____TWO____SEVEN____FOUR______FOUR____SIX______ONE__ or gp_EGV__NINE____EIGHT____FOUR____ZERO____ONE______FOUR____SIX______ONE__ or gp_EGW__ZERO____NINE____NINE____FOUR____ZERO______FOUR____SIX______ONE__ or gp_EGW__ONE____TWO____SEVEN____EIGHT____SIX______FOUR____SIX______ONE__ or gp_EGW__ZERO____NINE____NINE____THREE____NINE______FOUR____SIX______ONE__ or gp_EGV__NINE____FOUR____SIX____EIGHT____SIX______FOUR____SIX______ONE__ or gp_EGW__ONE____FOUR____FIVE____FOUR____ZERO______FOUR____SIX______ONE__ or gp_EGW__ZERO____SIX____NINE____SEVEN____ZERO______FOUR____SIX______ONE__ or gp_EGV__NINE____SEVEN____SIX____SIX____ONE______FOUR____SIX______ONE__.
- myristoyl-CoA + sphinganine (C18) -> H+ + C14 dihydroceramide + CoA in the cytosol. C14 dihydroceramide synthase, encoded by gp_EGW__ZERO____SIX____FIVE____FIVE____TWO______FOUR____SIX______ONE__ or gp_EGW__ZERO____SIX____FIVE____FIVE____THREE______FOUR____SIX______ONE__ or gp_EGW__ZERO____THREE____THREE____NINE____FOUR______FOUR____SIX______ONE__ or gp_EGV__NINE____FOUR____EIGHT____ONE____FIVE______FOUR____SIX______ONE__ or gp_EGW__ZERO____NINE____EIGHT____SIX____NINE______FOUR____SIX______ONE__ or gp_EGV__NINE____SEVEN____FOUR____TWO____EIGHT______FOUR____SIX______ONE__ or gp_EGV__NINE____FIVE____SIX____THREE____SEVEN______FOUR____SIX______ONE__ or gp_EGV__NINE____THREE____SIX____ZERO____SIX______FOUR____SIX______ONE__.
- a thymine glycol in DNA + H2O -> thymine glycol + an apyrimidinic site in DNA in the cytosol. bifunctional thymine glycol DNA glycosylase, encoded by gp_EGW__ONE____THREE____ONE____THREE____NINE______FOUR____SIX______ONE__ or gp_EGW__ZERO____FIVE____NINE____ONE____NINE______FOUR____SIX______ONE__ or gp_EGW__ZERO____FOUR____FOUR____FOUR____SIX______FOUR____SIX______ONE__ or gp_EGW__ZERO____TWO____THREE____ONE____FOUR______FOUR____SIX______ONE__ or gp_EGW__ONE____TWO____EIGHT____TWO____FOUR______FOUR____SIX______ONE__ or gp_EGW__ZERO____TWO____TWO____THREE____ONE______FOUR____SIX______ONE__ or gp_EGW__ZERO____FOUR____FOUR____SIX____ONE______FOUR____SIX______ONE__ or gp_EGW__ZERO____SIX____ONE____EIGHT____EIGHT______FOUR____SIX______ONE__ or gp_EGW__ZERO____NINE____FOUR____EIGHT____FOUR______FOUR____SIX______ONE__ or gp_EGW__ZERO____THREE____SEVEN____EIGHT____FOUR______FOUR____SIX______ONE__ or gp_EGW__ONE____ZERO____THREE____FIVE____SIX______FOUR____SIX______ONE__.
- a 3-dehydrosphinganine + NADPH + H+ -> a sphinganine + NADP+ in the cytosol. RXN-20505, encoded by gp_EGV__NINE____EIGHT____SIX____SIX____TWO______FOUR____SIX______ONE__.
- an N-stearoyl-phosphatidylethanolamine + H2O -> stearoyl ethanolamide + a 1,2-diacyl-sn-glycerol 3-phosphate + H+ in the cytosol. RXN-20515, encoded by gp_EGV__NINE____TWO____SEVEN____EIGHT____ZERO______FOUR____SIX______ONE__.
- an N-oleoyl-phosphatidylethanolamine + H2O -> oleoyl ethanolamide + a 1,2-diacyl-sn-glycerol 3-phosphate + H+ in the cytosol. RXN-20517, encoded by gp_EGV__NINE____TWO____SEVEN____EIGHT____ZERO______FOUR____SIX______ONE__.
- an N-linoleoyl-phosphatidylethanolamine + H2O -> linoleoyl ethanolamide + a 1,2-diacyl-sn-glycerol 3-phosphate + H+ in the cytosol. RXN-20518, encoded by gp_EGV__NINE____TWO____SEVEN____EIGHT____ZERO______FOUR____SIX______ONE__.
- an 1-acyl-2-arachidonoyl-sn-glycerol + CDP-choline -> a 1-acyl-2-arachidonoyl-phosphatidylcholine + CMP + H+ in the cytosol. diacylglycerol cholinephosphotransferase, encoded by gp_EGV__NINE____THREE____THREE____ONE____THREE______FOUR____SIX______ONE__ or gp_EGW__ZERO____THREE____FIVE____THREE____SIX______FOUR____SIX______ONE__ or gp_EGW__ZERO____TWO____FOUR____SEVEN____TWO______FOUR____SIX______ONE__.
- a 1-acyl-2-arachidonoyl-phosphatidylcholine + H2O -> a 1-acyl-2-arachidonoyl-sn-glycerol 3-phosphate + choline + H+ in the cytosol. N-acylphosphatidylethanolamine-specific phospholipase D, encoded by gp_EGW__ZERO____THREE____FIVE____SEVEN____ONE______FOUR____SIX______ONE__ or gp_EGV__NINE____TWO____SEVEN____EIGHT____ZERO______FOUR____SIX______ONE__ or gp_EGV__NINE____FOUR____THREE____ONE____FOUR______FOUR____SIX______ONE__ or gp_EGW__ZERO____ZERO____ZERO____ONE____ZERO______FOUR____SIX______ONE__ or gp_EGW__ZERO____FIVE____FOUR____FIVE____FOUR______FOUR____SIX______ONE__ or gp_EGV__NINE____NINE____ZERO____NINE____FOUR______FOUR____SIX______ONE__ or gp_EGV__NINE____FOUR____NINE____ZERO____FIVE______FOUR____SIX______ONE__ or gp_EGW__ZERO____SIX____FOUR____ZERO____EIGHT______FOUR____SIX______ONE__.
- CTP + a 1-acyl-2-arachidonoyl-sn-glycerol 3-phosphate + H+ -> a CDP-1-acyl-2-arachidonoyl-glycerol + diphosphate in the cytosol. phosphatidate cytidylyltransferase, encoded by gp_EGV__NINE____TWO____FOUR____ZERO____TWO______FOUR____SIX______ONE__ or gp_EGV__NINE____FIVE____ONE____ONE____FIVE______FOUR____SIX______ONE__ or gp_EGW__ZERO____TWO____FOUR____SEVEN____TWO______FOUR____SIX______ONE__.
- 1-stearoyl-2-arachidonoyl-sn-glycero-3-phospho-1D-myo-inositol 4,5-biphosphate + H2O -> 1-stearoyl-2-arachidonoyl-sn-glycerol + D-myo-inositol (1,4,5)-trisphosphate + H+ in the cytosol. phosphatidylinositol phospholipase C, encoded by gp_EGV__NINE____FOUR____ONE____FOUR____ZERO______FOUR____SIX______ONE__ or gp_EGW__ZERO____FIVE____FOUR____SIX____ZERO______FOUR____SIX______ONE__ or gp_EGW__ZERO____EIGHT____THREE____SEVEN____SIX______FOUR____SIX______ONE__ or gp_EGW__ONE____FOUR____EIGHT____FIVE____ONE______FOUR____SIX______ONE__ or gp_EGV__NINE____THREE____FIVE____SIX____THREE______FOUR____SIX______ONE__ or gp_EGV__NINE____FOUR____FOUR____EIGHT____THREE______FOUR____SIX______ONE__ or gp_EGV__NINE____THREE____ZERO____NINE____SEVEN______FOUR____SIX______ONE__ or gp_EGV__NINE____THREE____ONE____SEVEN____TWO______FOUR____SIX______ONE__ or gp_EGW__ZERO____TWO____EIGHT____FIVE____TWO______FOUR____SIX______ONE__ or gp_EGW__ZERO____FOUR____TWO____THREE____NINE______FOUR____SIX______ONE__ or gp_EGW__ONE____ONE____EIGHT____EIGHT____SEVEN______FOUR____SIX______ONE__ or gp_EGV__NINE____EIGHT____SIX____EIGHT____TWO______FOUR____SIX______ONE__ or gp_EGW__ZERO____EIGHT____TWO____ZERO____THREE______FOUR____SIX______ONE__ or gp_EGW__ZERO____THREE____FIVE____NINE____ZERO______FOUR____SIX______ONE__ or gp_EGV__NINE____TWO____SIX____SEVEN____FOUR______FOUR____SIX______ONE__ or gp_EGW__ZERO____EIGHT____THREE____SEVEN____TWO______FOUR____SIX______ONE__ or gp_EGV__NINE____THREE____ZERO____EIGHT____TWO______FOUR____SIX______ONE__ or gp_EGV__NINE____TWO____TWO____ONE____TWO______FOUR____SIX______ONE__ or gp_EGV__NINE____FIVE____FIVE____EIGHT____TWO______FOUR____SIX______ONE__ or gp_EGW__ZERO____EIGHT____THREE____SEVEN____ONE______FOUR____SIX______ONE__ or gp_EGW__ONE____TWO____THREE____ONE____FIVE______FOUR____SIX______ONE__ or gp_EGW__ZERO____FOUR____FOUR____SEVEN____SIX______FOUR____SIX______ONE__ or gp_EGV__NINE____FOUR____NINE____ZERO____FIVE______FOUR____SIX______ONE__ or gp_EGW__ONE____FOUR____NINE____ZERO____TWO______FOUR____SIX______ONE__ or gp_EGV__NINE____THREE____ZERO____EIGHT____ZERO______FOUR____SIX______ONE__.
- an N-(acyl)ethanolamine plasmalogen + H2O -> a 2-acyl-1-Z-alk-1-enyl-sn-glycerol 3-phosphoate + an N-acylethanolamine + H+ in the cytosol. N-(acyl)ethanolamine plasmalogen -hydrolysing phospholipase D, encoded by gp_EGV__NINE____TWO____SEVEN____EIGHT____ZERO______FOUR____SIX______ONE__.
- an sn-glycero-3-phospho-N-(acyl)ethanolamine + H2O -> an N-acylethanolamine + sn-glycerol 3-phosphate + H+ in the cytosol. glycerophosphodiester phosphodiesterase, encoded by gp_EGW__ONE____FIVE____THREE____TWO____FOUR______FOUR____SIX______ONE__ or gp_EGV__NINE____NINE____SIX____EIGHT____ZERO______FOUR____SIX______ONE__ or gp_EGW__ZERO____TWO____TWO____TWO____EIGHT______FOUR____SIX______ONE__ or gp_EGV__NINE____TWO____THREE____NINE____EIGHT______FOUR____SIX______ONE__ or gp_EGW__ZERO____TWO____TWO____TWO____SEVEN______FOUR____SIX______ONE__ or gp_EGW__ZERO____NINE____FOUR____ONE____SEVEN______FOUR____SIX______ONE__.
- geranylgeranyl diphosphate + a protein that ends with a CaaL sequence -> a geranylgeranylated protein that ends with a CaaL sequence + diphosphate in the cytosol. Rab geranylgeranyltransferase, encoded by gp_EGW__ZERO____FOUR____FOUR____FIVE____EIGHT______FOUR____SIX______ONE__ or gp_EGV__NINE____FOUR____SIX____FIVE____ZERO______FOUR____SIX______ONE__ or gp_EGW__ONE____ONE____FIVE____FOUR____SIX______FOUR____SIX______ONE__ or gp_EGV__NINE____THREE____FIVE____NINE____THREE______FOUR____SIX______ONE__.
- a 1,4-α-D-glucan -> starch in the cytosol. (1->4)-alpha-D-glucan:(1->4)-alpha-D-glucan 6-alpha-D-[(1->4)-alpha-D-glucano]-transferase, encoded by gp_EGW__ONE____ZERO____ZERO____SIX____TWO______FOUR____SIX______ONE__.
- starch + H2O -> maltose + glucose in the cytosol. 1,4-α-D-glucan glucanohydrolase, encoded by gp_EGV__NINE____SIX____SIX____ZERO____EIGHT______FOUR____SIX______ONE__ or gp_EGV__NINE____SIX____SIX____ZERO____NINE______FOUR____SIX______ONE__.
- starch + H2O -> a large-branched glucan in the cytosol. starch glucanohydrolase, encoded by gp_EGV__NINE____SIX____SIX____ZERO____EIGHT______FOUR____SIX______ONE__ or gp_EGV__NINE____SIX____SIX____ZERO____NINE______FOUR____SIX______ONE__.
- GDP-β-L-gulose <-> GDP-β-L-galactose in the cytosol. GDP-mannose 3,5-epimerase, encoded by gp_EGW__ONE____THREE____SEVEN____SEVEN____ONE______FOUR____SIX______ONE__.
- S-(2-hydroxyacyl)glutathione + H2O -> glutathione + a 2-hydroxy carboxylate + H+ in the cytosol. glyoxylase-II, encoded by gp_EGW__ZERO____FOUR____FOUR____THREE____TWO______FOUR____SIX______ONE__.
- 2 glutathione + a protein with a disulfide bond -> glutathione disulfide + a protein with reduced L-cysteine residues in the cytosol. protein-disulfide reductase (glutathione), encoded by gp_EGV__NINE____EIGHT____THREE____NINE____SEVEN______FOUR____SIX______ONE__ or gp_EGV__NINE____SEVEN____TWO____ZERO____SIX______FOUR____SIX______ONE__.
- a [1-Cys peroxiredoxin]-(S-hydroxy-S-oxocysteine) + ATP + a protein with reduced L-cysteine residues -> a [1-Cys peroxiredoxin]-(S-hydroxycysteine) + ADP + phosphate + a protein with a disulfide bond + H+ in the cytosol. sulfiredoxin, encoded by gp_EGW__ONE____THREE____SIX____FIVE____TWO______FOUR____SIX______ONE__ or gp_EGW__ZERO____ONE____ONE____SIX____TWO______FOUR____SIX______ONE__.
- a [disulfide-bond carrier protein] carrying a disulfide bond + a protein with reduced L-cysteine residues -> a [disulfide-bond carrier protein] with reduced L-cysteine residues + a protein with a disulfide bond in the cytosol. protein-disulfide reductase, encoded by gp_EGW__ONE____TWO____THREE____ZERO____EIGHT______FOUR____SIX______ONE__ or gp_EGW__ZERO____NINE____SEVEN____ZERO____SIX______FOUR____SIX______ONE__ or gp_EGW__ZERO____ONE____ZERO____FIVE____FOUR______FOUR____SIX______ONE__ or gp_EGV__NINE____SEVEN____ZERO____EIGHT____SEVEN______FOUR____SIX______ONE__ or gp_EGV__NINE____EIGHT____THREE____NINE____SEVEN______FOUR____SIX______ONE__ or gp_EGV__NINE____TWO____TWO____SIX____ZERO______FOUR____SIX______ONE__ or gp_EGW__ZERO____ONE____NINE____ONE____THREE______FOUR____SIX______ONE__ or gp_EGV__NINE____SEVEN____SEVEN____ONE____TWO______FOUR____SIX______ONE__ or gp_EGW__ZERO____SIX____THREE____SIX____SEVEN______FOUR____SIX______ONE__ or gp_EGW__ZERO____EIGHT____FIVE____THREE____EIGHT______FOUR____SIX______ONE__ or gp_EGW__ONE____FOUR____EIGHT____SIX____SIX______FOUR____SIX______ONE__ or gp_EGV__NINE____NINE____SIX____THREE____FIVE______FOUR____SIX______ONE__ or gp_EGV__NINE____SIX____TWO____FIVE____TWO______FOUR____SIX______ONE__ or gp_EGW__ONE____THREE____ZERO____FIVE____TWO______FOUR____SIX______ONE__ or gp_EGV__NINE____TWO____EIGHT____SEVEN____ONE______FOUR____SIX______ONE__.
- glutathione + 2,2-dichloroacetate -> S-(2-chlorocarboxymethyl)-glutathione + chloride + H+ in the cytosol. 2,2-dichloroacetate hydroxylase, encoded by gp_EGW__ZERO____NINE____FOUR____ZERO____ONE______FOUR____SIX______ONE__ or gp_EGW__ZERO____TWO____ZERO____NINE____FIVE______FOUR____SIX______ONE__ or gp_EGV__NINE____TWO____SEVEN____SIX____FOUR______FOUR____SIX______ONE__ or gp_EGW__ONE____TWO____THREE____SIX____NINE______FOUR____SIX______ONE__ or gp_EGW__ZERO____FOUR____FOUR____SEVEN____ZERO______FOUR____SIX______ONE__ or gp_EGW__ONE____TWO____ONE____FIVE____FOUR______FOUR____SIX______ONE__ or gp_EGW__ZERO____SEVEN____SIX____FOUR____FOUR______FOUR____SIX______ONE__ or gp_EGW__ONE____THREE____SEVEN____FOUR____NINE______FOUR____SIX______ONE__ or gp_EGW__ONE____TWO____SEVEN____EIGHT____THREE______FOUR____SIX______ONE__ or gp_EGV__NINE____THREE____NINE____EIGHT____EIGHT______FOUR____SIX______ONE__ or gp_EGW__ZERO____SEVEN____FIVE____ONE____NINE______FOUR____SIX______ONE__ or gp_EGW__ZERO____EIGHT____THREE____EIGHT____SEVEN______FOUR____SIX______ONE__ or gp_EGW__ONE____TWO____ONE____FIVE____SIX______FOUR____SIX______ONE__ or gp_EGW__ONE____TWO____SEVEN____EIGHT____TWO______FOUR____SIX______ONE__ or gp_EGV__NINE____SIX____NINE____ZERO____FOUR______FOUR____SIX______ONE__ or gp_EGW__ZERO____SIX____SIX____ZERO____ONE______FOUR____SIX______ONE__ or gp_EGW__ONE____FIVE____ONE____FOUR____SIX______FOUR____SIX______ONE__ or gp_EGW__ONE____FOUR____FIVE____SEVEN____TWO______FOUR____SIX______ONE__ or gp_EGW__ONE____THREE____SEVEN____FIVE____ONE______FOUR____SIX______ONE__ or gp_EGW__ONE____TWO____ONE____FIVE____THREE______FOUR____SIX______ONE__ or gp_EGV__NINE____THREE____NINE____EIGHT____SEVEN______FOUR____SIX______ONE__ or gp_EGW__ONE____TWO____ONE____FIVE____FIVE______FOUR____SIX______ONE__ or gp_EGW__ZERO____FOUR____FOUR____SIX____NINE______FOUR____SIX______ONE__ or gp_EGW__ONE____TWO____THREE____SEVEN____ZERO______FOUR____SIX______ONE__ or gp_EGW__ZERO____SEVEN____SIX____FOUR____THREE______FOUR____SIX______ONE__ or gp_EGW__ZERO____FIVE____NINE____THREE____ZERO______FOUR____SIX______ONE__ or gp_EGV__NINE____TWO____SEVEN____SIX____FIVE______FOUR____SIX______ONE__ or gp_EGW__ONE____TWO____SEVEN____EIGHT____FOUR______FOUR____SIX______ONE__ or gp_EGV__NINE____TWO____NINE____TWO____FOUR______FOUR____SIX______ONE__ or gp_EGV__NINE____ONE____NINE____FOUR____ZERO______FOUR____SIX______ONE__ or gp_EGW__ZERO____ONE____NINE____FIVE____FIVE______FOUR____SIX______ONE__ or gp_EGW__ZERO____FOUR____FOUR____SIX____EIGHT______FOUR____SIX______ONE__ or gp_EGW__ZERO____TWO____FOUR____NINE____ZERO______FOUR____SIX______ONE__.
- 2 glutathione + S-sulfo-L-cysteine -> L-cysteine + sulfite + H+ + glutathione disulfide in the cytosol. protein-disulfide reductase (glutathione), encoded by gp_EGV__NINE____EIGHT____THREE____NINE____SEVEN______FOUR____SIX______ONE__ or gp_EGV__NINE____SEVEN____TWO____ZERO____SIX______FOUR____SIX______ONE__.
- L-cysteine + a [ThiI sulfur-carrier protein]-L-cysteine -> L-alanine + a [ThiI sulfur-carrier protein]-S-sulfanyl-L-cysteine in the cytosol. cysteine:[ThiI sulfur-carrier protein]-L-cysteine sulfurtransferase desulfurase, encoded by gp_EGW__ZERO____TWO____SEVEN____EIGHT____TWO______FOUR____SIX______ONE__.
- H2O + complement component protein C2 -> complement component protein C2a + complement component protein C2b in the cytosol. RXN-7940, encoded by gp_EGV__NINE____EIGHT____FIVE____FIVE____EIGHT______FOUR____SIX______ONE__ or gp_EGV__NINE____EIGHT____FIVE____SIX____ONE______FOUR____SIX______ONE__.
- H2O + complement component protein C2 -> complement component protein C2a + complement component protein C2b in the cytosol. RXN-7943, encoded by gp_EGV__NINE____EIGHT____FIVE____FIVE____EIGHT______FOUR____SIX______ONE__ or gp_EGV__NINE____SIX____ZERO____EIGHT____ZERO______FOUR____SIX______ONE__ or gp_EGW__ONE____TWO____EIGHT____NINE____ONE______FOUR____SIX______ONE__.
- O-phosphoethanolamine + H2O -> ethanolamine + phosphate in the cytosol. phosphoryl-ethanolamine phosphatase, encoded by gp_EGW__ZERO____ONE____SEVEN____SIX____SEVEN______FOUR____SIX______ONE__.
- (25R)-26-hydroxycholesterol + a reduced [NADPH-hemoprotein reductase] + oxygen -> (25R)-7α,26-dihydroxycholesterol + an oxidized [NADPH-hemoprotein reductase] + H2O in the cytosol. RXN-7981, encoded by gp_EGV__NINE____FIVE____EIGHT____ONE____TWO______FOUR____SIX______ONE__ or gp_EGW__ONE____TWO____FIVE____FOUR____EIGHT______FOUR____SIX______ONE__.
- a protein-L-methionine-(S)-S-oxide + a reduced thioredoxin -> a [protein]-L-methionine + an oxidized thioredoxin + H2O in the cytosol. protein-methionine-S-oxide reductase, encoded by gp_EGW__ONE____ZERO____THREE____FOUR____FOUR______FOUR____SIX______ONE__.
- Nω-(ADP-D-ribosyl)-L-arginine + H2O -> ADP-D-ribose + L-arginine in the cytosol. RXN-8732, encoded by gp_EGW__ONE____THREE____TWO____FOUR____ZERO______FOUR____SIX______ONE__.
- icosanoyl-CoA + 1-dodecanol <-> dodecyl icosanoate + CoA in the cytosol. 1-dodecanol-O-arachinoyltransferase, encoded by gp_EGV__NINE____TWO____SEVEN____ZERO____EIGHT______FOUR____SIX______ONE__ or gp_EGV__NINE____TWO____THREE____ONE____EIGHT______FOUR____SIX______ONE__ or gp_EGV__NINE____NINE____TWO____FIVE____THREE______FOUR____SIX______ONE__ or gp_EGV__NINE____SIX____NINE____EIGHT____TWO______FOUR____SIX______ONE__.
- a diamine + H2O + oxygen -> a monoamine + ammonium + hydrogen peroxide in the cytosol. amine oxidase, encoded by gp_EGV__NINE____ONE____SEVEN____NINE____TWO______FOUR____SIX______ONE__ or gp_EGV__NINE____ONE____SEVEN____NINE____THREE______FOUR____SIX______ONE__.
- CDP-choline + H2O -> CMP + phosphocholine + 2 H+ in the cytosol. RXN-9614, encoded by gp_EGV__NINE____EIGHT____SIX____THREE____ZERO______FOUR____SIX______ONE__.
- [glycine cleavage system lipoyl-carrier protein]-L-lysine + ATP + (R)-lipoate -> AMP + diphosphate + a [glycine-cleavage complex H protein] N6-lipoyl-L-lysine + H+ in the cytosol. lipoate--GcvH protein ligase, encoded by gp_EGW__ONE____ZERO____NINE____ZERO____FOUR______FOUR____SIX______ONE__.
- a uridine in tRNA + NADPH + H+ -> a 5,6-dihydrouridine in tRNA + NADP+ in the cytosol. dihydrouridine synthase, encoded by gp_EGW__ONE____FOUR____ZERO____TWO____FOUR______FOUR____SIX______ONE__ or gp_EGW__ZERO____SIX____TWO____EIGHT____FIVE______FOUR____SIX______ONE__ or gp_EGV__NINE____THREE____SEVEN____THREE____FIVE______FOUR____SIX______ONE__ or gp_EGW__ONE____ZERO____ZERO____NINE____NINE______FOUR____SIX______ONE__ or gp_EGW__ZERO____FOUR____EIGHT____TWO____SEVEN______FOUR____SIX______ONE__.
- DNA containing a base with lesion + H2O -> a DNA containing an apurinic/apyrimidinic site + a modified nucleobase in the cytosol. G/U mismatch-specific uracil-DNA glycosylase, encoded by gp_EGW__ONE____THREE____FOUR____SEVEN____TWO______FOUR____SIX______ONE__ or gp_EGW__ZERO____NINE____ONE____THREE____FIVE______FOUR____SIX______ONE__.
- a uracil in DNA + H2O -> an apyrimidinic site in DNA + uracil in the cytosol. uracil DNA N-glycosylase, encoded by gp_EGW__ONE____THREE____ONE____THREE____NINE______FOUR____SIX______ONE__ or gp_EGW__ZERO____NINE____ONE____THREE____FIVE______FOUR____SIX______ONE__ or gp_EGW__ONE____THREE____FOUR____SEVEN____TWO______FOUR____SIX______ONE__ or gp_EGW__ONE____ZERO____SIX____TWO____TWO______FOUR____SIX______ONE__ or gp_EGW__ONE____ONE____SEVEN____SEVEN____FOUR______FOUR____SIX______ONE__.
- a damaged DNA pyrimidine + H2O -> an apyrimidinic site in DNA in the cytosol. bifunctional DNA glycosylase, encoded by gp_EGW__ONE____THREE____ONE____THREE____NINE______FOUR____SIX______ONE__ or gp_EGW__ZERO____FIVE____NINE____ONE____NINE______FOUR____SIX______ONE__ or gp_EGW__ZERO____FOUR____FOUR____FOUR____SIX______FOUR____SIX______ONE__ or gp_EGW__ZERO____TWO____THREE____ONE____FOUR______FOUR____SIX______ONE__ or gp_EGW__ONE____TWO____EIGHT____TWO____FOUR______FOUR____SIX______ONE__ or gp_EGW__ZERO____TWO____TWO____THREE____ONE______FOUR____SIX______ONE__ or gp_EGW__ZERO____FOUR____FOUR____SIX____ONE______FOUR____SIX______ONE__ or gp_EGW__ZERO____SIX____ONE____EIGHT____EIGHT______FOUR____SIX______ONE__ or gp_EGW__ZERO____NINE____FOUR____EIGHT____FOUR______FOUR____SIX______ONE__ or gp_EGW__ZERO____THREE____SEVEN____EIGHT____FOUR______FOUR____SIX______ONE__ or gp_EGW__ONE____ZERO____THREE____FIVE____SIX______FOUR____SIX______ONE__.
- DNA with adenine:7,8-dihydro-8-oxoguanine mismatch + H2O -> an apurinic site within DNA + adenine in the cytosol. purine-specific mismatch base pair DNA N-glycosylase, encoded by gp_EGV__NINE____FOUR____FIVE____NINE____EIGHT______FOUR____SIX______ONE__ or gp_EGV__NINE____TWO____FOUR____ZERO____FOUR______FOUR____SIX______ONE__.
- a reduced thioredoxin + hydrogen peroxide -> an oxidized thioredoxin + 2 H2O in the cytosol. thioredoxin peroxidase, encoded by gp_EGW__ZERO____SEVEN____SIX____NINE____SIX______FOUR____SIX______ONE__ or gp_EGW__ZERO____TWO____EIGHT____FIVE____SEVEN______FOUR____SIX______ONE__ or gp_EGW__ZERO____ZERO____SIX____ZERO____FIVE______FOUR____SIX______ONE__ or gp_EGV__NINE____FOUR____FIVE____NINE____TWO______FOUR____SIX______ONE__ or gp_EGW__ONE____ONE____SEVEN____ONE____EIGHT______FOUR____SIX______ONE__ or gp_EGV__NINE____SIX____SEVEN____TWO____SIX______FOUR____SIX______ONE__ or gp_EGW__ONE____THREE____ONE____SEVEN____ZERO______FOUR____SIX______ONE__.
- an electron-transfer quinone + NADPH + H+ -> an electron-transfer quinol + NADP+ in the cytosol. NADPH dehydrogenase (quinone), encoded by gp_EGW__ZERO____ONE____THREE____SEVEN____FIVE______FOUR____SIX______ONE__.
- H+ + hydroxypyruvate + NADPH -> NADP+ + (R)-glycerate in the cytosol. hydroxypyruvate reductase (NADP+), encoded by gp_EGW__ZERO____ZERO____EIGHT____SIX____FOUR______FOUR____SIX______ONE__ or gp_EGW__ZERO____ZERO____FOUR____ZERO____SEVEN______FOUR____SIX______ONE__ or gp_EGV__NINE____EIGHT____NINE____FIVE____EIGHT______FOUR____SIX______ONE__ or gp_EGV__NINE____TWO____ONE____EIGHT____NINE______FOUR____SIX______ONE__.
- hydroxypyruvate <-> tartronate semialdehyde in the cytosol. hydroxypyruvate isomerase, encoded by gp_EGW__ZERO____EIGHT____ONE____ONE____EIGHT______FOUR____SIX______ONE__.
- β-aspartyl dipeptide + H2O -> L-aspartate + a proteinogenic amino acid in the cytosol. beta-aspartyl-peptidase, encoded by gp_EGV__NINE____TWO____SEVEN____SIX____SEVEN______FOUR____SIX______ONE__ or gp_EGW__ONE____ZERO____EIGHT____SEVEN____FIVE______FOUR____SIX______ONE__.
- NADH + H2O -> AMP + reduced β-nicotinamide D-ribonucleotide + 2 H+ in the cytosol. NADH pyrophosphatase, encoded by gp_EGW__ONE____ZERO____ZERO____ZERO____ONE______FOUR____SIX______ONE__ or gp_EGW__ZERO____ZERO____ZERO____SEVEN____FOUR______FOUR____SIX______ONE__.
- a single stranded DNA + a ribonucleoside triphosphate -> ssDNA/pppN(pN)n-1 hybrid + diphosphate in the cytosol. DNA primase, encoded by gp_EGV__NINE____NINE____SIX____EIGHT____FOUR______FOUR____SIX______ONE__ or gp_EGW__ONE____TWO____FOUR____EIGHT____SEVEN______FOUR____SIX______ONE__ or gp_EGW__ZERO____SEVEN____SEVEN____FOUR____NINE______FOUR____SIX______ONE__.
- H2O -> maltohexaose in the cytosol. α-amylase, encoded by gp_EGV__NINE____SIX____SIX____ZERO____EIGHT______FOUR____SIX______ONE__ or gp_EGV__NINE____SIX____SIX____ZERO____NINE______FOUR____SIX______ONE__.